Cardiolipin Biosynthesis CL(18:4(6Z,9Z,12Z,15Z)/22:5(4Z,7Z,10Z,13Z,16Z)/14:0/14:0) (SMP0661013)

Organism: Rattus norvegicus
Category: Metabolite Pathway / Metabolic
Propagated by homology from SMP022044

Description
Cardiolipin (CL) is an important component of the inner mitochondrial membrane where it constitutes about 20% of the total lipid composition. It is essential for the optimal function of numerous enzymes that are involved in mitochondrial energy metabolism (Wikipedia). Cardiolipin biosynthesis occurs mainly in the mitochondria, but there also exists an alternative synthesis route for CDP-diacylglycerol that takes place in the endoplasmic reticulum. This second route may supplement this pathway. All membrane-localized enzymes are coloured dark green in the image. First, dihydroxyacetone phosphate (or glycerone phosphate) from glycolysis is used by the cytosolic enzyme glycerol-3-phosphate dehydrogenase [NAD(+)] to synthesize sn-glycerol 3-phosphate. Second, the mitochondrial outer membrane enzyme glycerol-3-phosphate acyltransferase esterifies an acyl-group to the sn-1 position of sn-glycerol 3-phosphate to form 1-acyl-sn-glycerol 3-phosphate (lysophosphatidic acid or LPA). Third, the enzyme 1-acyl-sn-glycerol-3-phosphate acyltransferase converts LPA into phosphatidic acid (PA or 1,2-diacyl-sn-glycerol 3-phosphate) by esterifying an acyl-group to the sn-2 position of the glycerol backbone. PA is then transferred to the inner mitochondrial membrane to continue cardiolipin synthesis. Fourth, magnesium-dependent phosphatidate cytidylyltransferase catalyzes the conversion of PA into CDP-diacylglycerol. Fifth, CDP-diacylglycerol--glycerol-3-phosphate 3-phosphatidyltransferase synthesizes phosphatidylglycerophosphate (PGP). Sixth, phosphatidylglycerophosphatase and protein-tyrosine phosphatase dephosphorylates PGP to form phosphatidylglycerol (PG). Last, cardiolipin synthase catalyzes the synthesis of cardiolipin by transferring a phosphatidyl group from a second CDP-diacylglycerol to PG. It requires a divalent metal cation cofactor.

References
PMID 15057822, PMID 22673903, PMID 15489334, PMID 15632090